Pyrimidine synthesis in Acinetobacter baumannii OIFC111
Subsystem of AGORA2 Acinetobacter baumannii OIFC111, a genome-scale metabolic model of Acinetobacter baumannii OIFC111, version 2.01. It holds 9 reactions and 17 genes.

1. Carbamoyl-Phosphate Synthase (Glutamine-Hydrolysing) (CBPS), EC 6.3.5.5
   2 ATP + L-glutamine + H2O + Bicarbonate → 2 ADP + Carbamoyl phosphate + L-glutamate + 2 H+ + phosphate  (cytosol)
   Genes: 903935.3.2066_4.peg or 903935.3.2067_1.peg
   Rhea 18636; KEGG R00575; MetaNetX MNXR96485

2. aspartate carbamoyltransferase (ASPCT), EC 2.1.3.2
   L-aspartate + Carbamoyl phosphate → N-Carbamoyl-L-aspartate + H+ + phosphate  (cytosol)
   Genes: 903935.3.2377_5.peg
   Rhea 20016; KEGG R01397; MetaNetX MNXR96080

3. Dihydroorotase (DHORTS), EC 3.5.2.3
   (S)-dihydroorotate + H2O ⇌ N-Carbamoyl-L-aspartate + H+  (cytosol)
   Genes: 903935.3.2378_6.peg or 903935.3.937_6.peg
   Rhea 24299; KEGG R01993; MetaNetX MNXR97428

4. CTP Synthase (Glutamine) (CTPS2), EC 6.3.4.2
   ATP + L-glutamine + H2O + UTP → ADP + CTP + L-glutamate + 2 H+ + phosphate  (cytosol)
   Genes: 903935.3.179_19.peg
   Rhea 26429; KEGG R00573; MetaNetX MNXR96945

5. dihydoorotic acid dehydrogenase (quinone8) (DHORD2), EC 1.3.5.2
   (S)-dihydroorotate + Ubiquinone-8 → Orotate + Ubiquinol-8  (cytosol)
   Genes: 903935.3.108_12.peg
   MetaNetX MNXR68704

6. Orotidine-5-phosphate pyrophosphate phosphoribosyltransferase (OROTPT), EC 2.4.2.10
   Orotate + 5-Phospho-alpha-D-ribose 1-diphosphate → Orotidine 5-phosphate + Diphosphate  (cytosol)
   Genes: 903935.3.3131_13.peg
   MetaNetX MNXR69599

7. Orotidine-5-Phosphate Decarboxylase (OMPDC), EC 4.1.1.23
   H+ + Orotidine 5-phosphate → CO2 + UMP  (cytosol)
   Genes: 903935.3.1868_14.peg
   Rhea 11599; KEGG R00965; MetaNetX MNXR102190

8. dihydroorotic acid (menaquinone-8) (DHORD5), EC 1.3.5.2
   (S)-dihydroorotate + Menaquinone 8 → Menaquinol 8 + Orotate  (cytosol)
   Genes: 903935.3.108_12.peg
   MetaNetX MNXR26702

9. yUMP synthetase (YUMPS), EC 4.2.1.70
   alpha-D-Ribose 5-phosphate + uracil ⇌ H2O + Pseudouridine 5-phosphate  (cytosol)
   Genes: ((ACIN5111_RS10100 or ACIN5111_RS08250) and ACIN5111_RS21790) or (unknown gene and (ACIN5111_RS10175 or ACIN5111_RS15800) and ACIN5111_RS06590 and ACIN5111_RS08355 and unknown gene and ACIN5111_RS06445)
   MetaNetX MNXR70083